Fatty acid biosynthesis (unsaturated) in Homo sapiens
Subsystem of UO_31 (SysBioChalmers/EnzymeConstrained_humanModels), a genome-scale metabolic model of Homo sapiens. It holds 32 reactions and 12 genes.

1. HMR_2305, EC 2.3.1.199
   H+ + malonyl-CoA + oleoyl-CoA -> 3-oxo-11-cis-eicosenoyl-CoA + CO2 + CoA  (cytosol)
   Genes: ELOVL5 or ELOVL1 or ELOVL7 or ELOVL6 or ELOVL2
   Evidence: PMID 10970790

2. HMR_2307, EC 1.1.1.330
   3-oxo-11-cis-eicosenoyl-CoA + H+ + NADPH -> 3(S)-hydroxy-11-cis-eicosenoyl-CoA + NADP+  (cytosol)
   Genes: HSD17B12
   Evidence: PMID 10970790

3. HMR_2309, EC 4.2.1.134
   3(S)-hydroxy-11-cis-eicosenoyl-CoA -> H2O + trans,cis-2,11-eicosadienoyl-CoA  (cytosol)
   Genes: HACD3 or HIGD2A or HACD1 or HACD4 or HACD2
   Evidence: PMID 10970790

4. HMR_2311, EC 1.3.1.93
   H+ + NADPH + trans,cis-2,11-eicosadienoyl-CoA -> (11Z)-eicosenoyl-CoA + NADP+  (cytosol)
   Genes: TECR
   Evidence: PMID 10970790

5. HMR_2315, EC 2.3.1.199
   (11Z)-eicosenoyl-CoA + H+ + malonyl-CoA -> 3-oxo-13cis-docosenoyl-CoA + CO2 + CoA  (cytosol)
   Genes: ELOVL5 or ELOVL1 or ELOVL7 or ELOVL6 or ELOVL2
   Evidence: PMID 10970790

6. HMR_2317, EC 1.1.1.330
   3-oxo-13cis-docosenoyl-CoA + H+ + NADPH -> 3(S)-hydroxy-13-cis-docosenoyl-CoA + NADP+  (cytosol)
   Genes: HSD17B12
   Evidence: PMID 10970790

7. HMR_2319, EC 4.2.1.134
   3(S)-hydroxy-13-cis-docosenoyl-CoA -> H2O + trans,cis-2,13-docosadienoyl-CoA  (cytosol)
   Genes: HACD3 or HIGD2A or HACD1 or HACD4 or HACD2
   Evidence: PMID 10970790

8. HMR_2321, EC 1.3.1.93
   H+ + NADPH + trans,cis-2,13-docosadienoyl-CoA -> (13Z)-docosenoyl-CoA + NADP+  (cytosol)
   Genes: TECR
   Evidence: PMID 10970790

9. HMR_2324, EC 2.3.1.199
   (13Z)-docosenoyl-CoA + H+ + malonyl-CoA -> 3-oxo-cis-15-tetracosaenoyl-CoA + CO2 + CoA  (cytosol)
   Genes: ELOVL5 or ELOVL1 or ELOVL7 or ELOVL6 or ELOVL2
   Evidence: PMID 10970790

10. HMR_2326, EC 1.1.1.330
   3-oxo-cis-15-tetracosaenoyl-CoA + H+ + NADPH -> 3(S)-hydroxy-cis-15-tetracosaenoyl-CoA + NADP+  (cytosol)
   Genes: HSD17B12
   Evidence: PMID 10970790

11. HMR_2328, EC 4.2.1.134
   3(S)-hydroxy-cis-15-tetracosaenoyl-CoA -> H2O + trans,cis-2,15-tetracosadienoyl-CoA  (cytosol)
   Genes: HACD3 or HIGD2A or HACD1 or HACD4 or HACD2
   Evidence: PMID 10970790

12. HMR_2330, EC 1.3.1.93
   H+ + NADPH + trans,cis-2,15-tetracosadienoyl-CoA -> (15Z)-tetracosenoyl-CoA + NADP+  (cytosol)
   Genes: TECR
   Evidence: PMID 10970790

13. Very-Long-Chain 3-Oxoacyl Coenzyme A Synthase, EC 2.3.1.199
   (15Z)-tetracosenoyl-CoA + H+ + malonyl-CoA -> 3-oxo-hexacosenoyl-CoA + CO2 + CoA  (cytosol)
   Genes: ELOVL5 or ELOVL1 or ELOVL7 or ELOVL6 or ELOVL2
   Evidence: PMID 10970790

14. Very-Long-Chain 3-Oxoacyl Coenzyme A Reductase, EC 1.1.1.330
   3-oxo-hexacosenoyl-CoA + H+ + NADPH -> 3(S)-hydroxy-hexacosenoyl-CoA + NADP+  (cytosol)
   Genes: HSD17B12
   Evidence: PMID 10970790

15. Very-Long-Chain (3R)-3-Hydroxyacyl Coenzyme A Dehydratase, EC 4.2.1.134
   3(S)-hydroxy-hexacosenoyl-CoA -> H2O + trans,cis-2,17-hexacosadienoyl-CoA  (cytosol)
   Genes: HACD3 or HIGD2A or HACD1 or HACD4 or HACD2
   Evidence: PMID 10970790

16. Very-Long-Chain Enoyl Coenzyme A Reductase, EC 1.3.1.93
   H+ + NADPH + trans,cis-2,17-hexacosadienoyl-CoA -> hexacosenoyl-CoA + NADP+  (cytosol)
   Genes: TECR
   Evidence: PMID 10970790

17. Very-Long-Chain 3-Oxoacyl Coenzyme A Synthase, EC 2.3.1.199
   cis-vaccenoyl-CoA + H+ + malonyl-CoA -> 3-oxo-13-cis-eicosenoyl-CoA + CO2 + CoA  (cytosol)
   Genes: ELOVL5 or ELOVL1 or ELOVL7 or ELOVL6 or ELOVL2
   Evidence: PMID 10970790

18. Very-Long-Chain 3-Oxoacyl Coenzyme A Reductase, EC 1.1.1.330
   3-oxo-13-cis-eicosenoyl-CoA + H+ + NADPH -> 3(S)-hydroxy-13-cis-eicosenoyl-CoA + NADP+  (cytosol)
   Genes: HSD17B12
   Evidence: PMID 10970790

19. Very-Long-Chain (3R)-3-Hydroxyacyl Coenzyme A Dehydratase, EC 4.2.1.134
   3(S)-hydroxy-13-cis-eicosenoyl-CoA -> H2O + trans,cis-2,13-eicosadienoyl-CoA  (cytosol)
   Genes: HACD3 or HIGD2A or HACD1 or HACD4 or HACD2
   Evidence: PMID 10970790

20. Very-Long-Chain Enoyl Coenzyme A Reductase, EC 1.3.1.93
   H+ + NADPH + trans,cis-2,13-eicosadienoyl-CoA -> (13Z)-eicosenoyl-CoA + NADP+  (cytosol)
   Genes: TECR
   Evidence: PMID 10970790

21. Very-Long-Chain 3-Oxoacyl Coenzyme A Synthase, EC 2.3.1.199
   (7Z)-octadecenoyl-CoA + H+ + malonyl-CoA -> 3-oxo-9-cis-eicosenoyl-CoA + CO2 + CoA  (cytosol)
   Genes: ELOVL5 or ELOVL1 or ELOVL7 or ELOVL6 or ELOVL2
   Evidence: PMID 10970790

22. Very-Long-Chain 3-Oxoacyl Coenzyme A Reductase, EC 1.1.1.330
   3-oxo-9-cis-eicosenoyl-CoA + H+ + NADPH -> 3(S)-hydroxy-9-cis-eicosenoyl-CoA + NADP+  (cytosol)
   Genes: HSD17B12
   Evidence: PMID 10970790

23. Very-Long-Chain (3R)-3-Hydroxyacyl Coenzyme A Dehydratase, EC 4.2.1.134
   3(S)-hydroxy-9-cis-eicosenoyl-CoA -> H2O + trans,cis-2,9-eicosadienoyl-CoA  (cytosol)
   Genes: HACD3 or HIGD2A or HACD1 or HACD4 or HACD2
   Evidence: PMID 10970790

24. Very-Long-Chain Enoyl Coenzyme A Reductase, EC 1.3.1.93
   H+ + NADPH + trans,cis-2,9-eicosadienoyl-CoA -> 9-eicosenoyl-CoA + NADP+  (cytosol)
   Genes: TECR
   Evidence: PMID 10970790

25. Very-Long-Chain 3-Oxoacyl Coenzyme A Synthase, EC 2.3.1.199
   9-eicosenoyl-CoA + H+ + malonyl-CoA -> 3-oxo-11cis-docosenoyl-CoA + CO2 + CoA  (cytosol)
   Genes: ELOVL5 or ELOVL1 or ELOVL7 or ELOVL6 or ELOVL2
   Evidence: PMID 10970790

26. Very-Long-Chain 3-Oxoacyl Coenzyme A Reductase, EC 1.1.1.330
   3-oxo-11cis-docosenoyl-CoA + H+ + NADPH -> 3(S)-hydroxy-11-cis-docosenoyl-CoA + NADP+  (cytosol)
   Genes: HSD17B12
   Evidence: PMID 10970790

27. Very-Long-Chain (3R)-3-Hydroxyacyl Coenzyme A Dehydratase, EC 4.2.1.134
   3(S)-hydroxy-11-cis-docosenoyl-CoA -> H2O + trans,cis-2,11-docosadienoyl-CoA  (cytosol)
   Genes: HACD3 or HIGD2A or HACD1 or HACD4 or HACD2
   Evidence: PMID 10970790

28. Very-Long-Chain Enoyl Coenzyme A Reductase, EC 1.3.1.93
   H+ + NADPH + trans,cis-2,11-docosadienoyl-CoA -> (11Z)-docosenoyl-CoA + NADP+  (cytosol)
   Genes: TECR
   Evidence: PMID 10970790

29. Very-Long-Chain 3-Oxoacyl Coenzyme A Synthase, EC 2.3.1.199
   (6Z,9Z)-octadecadienoyl-CoA + H+ + malonyl-CoA -> 3-oxo-eicosadienoyl-CoA + CO2 + CoA  (cytosol)
   Genes: ELOVL5 or ELOVL1 or ELOVL7 or ELOVL6 or ELOVL2
   Evidence: PMID 10970790

30. Very-Long-Chain 3-Oxoacyl Coenzyme A Reductase, EC 1.1.1.330
   3-oxo-eicosadienoyl-CoA + H+ + NADPH -> 3(S)-hydroxy-3-oxo-eicosadienoyl-CoA + NADP+  (cytosol)
   Genes: HSD17B12
   Evidence: PMID 10970790

31. Very-Long-Chain (3R)-3-Hydroxyacyl Coenzyme A Dehydratase, EC 4.2.1.134
   3(S)-hydroxy-3-oxo-eicosadienoyl-CoA -> H2O + trans,cis-2,8,11-eicosatrienoyl-CoA  (cytosol)
   Genes: HACD3 or HIGD2A or HACD1 or HACD4 or HACD2
   Evidence: PMID 10970790

32. Very-Long-Chain Enoyl Coenzyme A Reductase, EC 1.3.1.93
   H+ + NADPH + trans,cis-2,8,11-eicosatrienoyl-CoA -> (8Z,11Z)-eicosadienoyl-CoA + NADP+  (cytosol)
   Genes: TECR
   Evidence: PMID 10970790